Galactose metabolism in Escherichia coli 042
Subsystem of Escherichia_31 (cgj-tang/MAMBO_MCMC_run), a genome-scale metabolic model of Escherichia coli 042. It holds 14 reactions and 14 genes.
The model file names no subsystems; reactions are grouped by the subsystem or pathway that their identifiers have in BiGG, VMH, KEGG or MetaCyc, so a group may be only a fragment of its pathway.

reaction | equation | compartment | EC | gene rule | PMID
rxn02173_c0: D-Galactonate hydro-lyase | D-Galactonate → H2O + 2-Dehydro-3-deoxy-D-galactonate | cytosol_0 | 4.2.1.6 | (fig|216592.3.peg.4200) or (fig|216592.3.peg.4200) | -
rxn02429_c0: ATP:2-dehydro-3-deoxy-galactonokinase | ATP + 2-Dehydro-3-deoxy-D-galactonate ⇌ ADP + H+ + 2-Dehydro-3-deoxy-D-galactonate 6-phosphate | cytosol_0 | 2.7.1.178, 2.7.1.58 | fig|216592.3.peg.4202 | -
rxn00783_c0: 2 dehydro 3 deoxy D galactonate 6 phosphate D glyceraldehyde 3 phosphate lyase pyruvate forming | 2-Dehydro-3-deoxy-D-galactonate 6-phosphate ⇌ Pyruvate + Glyceraldehyde3-phosphate | cytosol_0 | 4.1.2.21, 4.1.2.55 | (fig|216592.3.peg.4201) or (fig|216592.3.peg.3482) | -
rxn00787_c0: D tagatose 1 6 bisphosphate D glyceraldehyde 3 phosphate lyase glycerone phosphate forming | D-Tagatose 1,6-biphosphate ⇌ Glycerone-phosphate + Glyceraldehyde3-phosphate | cytosol_0 | 4.1.2.40 | (fig|216592.3.peg.3565) or (fig|216592.3.peg.3912) | -
rxn00214_c0: UDPglucose 4-epimerase | UDP-glucose ⇌ UDP-galactose | cytosol_0 | 5.1.3.2 | fig|216592.3.peg.812 | -
rxn00355_c0: UTP alpha D galactose 1 phosphate uridylyltransferase | UTP + D-Galactose 1-phosphate ⇌ PPi + UDP-galactose | cytosol_0 | 2.7.7.10 | fig|216592.3.peg.811 | -
rxn02318_c0: D-Galactose 6-phosphate ketol-isomerase | 6-Phospho-D-galactose ⇌ D-Tagatose 6-phosphate | cytosol_0 | 5.3.1.26 | fig|216592.3.peg.72 | -
rxn02314_c0: ATP:D-tagatose-6-phosphate 1-phosphotransferase | ATP + D-Tagatose 6-phosphate ⇌ ADP + H+ + D-Tagatose 1,6-biphosphate | cytosol_0 | 2.7.1.11, 2.7.1.144, 2.7.1.56 | (unknown gene and (fig|216592.3.peg.2507)) or (fig|216592.3.peg.4452) or (fig|216592.3.peg.810) | -
rxn03856_c0: Galactitol-1-phosphate:NAD oxidoreductase | NAD + Galactitol 1-phosphate ⇌ NADH + H+ + D-Tagatose 6-phosphate | cytosol_0 | 1.1.1.-, 1.1.1.251 | (fig|216592.3.peg.2425) or (fig|216592.3.peg.2425) | -
rxn02596_c0: a-galactosidase (stachyose) | H2O + Stachyose → Galactose + Melitose | cytosol_0 | 3.2.1.22 | fig|216592.3.peg.4656 | -
rxn00817_c0: melibiose galactohydrolase | H2O + Melibiose ⇌ D-Glucose + Galactose | cytosol_0 | 3.2.1.22 | fig|216592.3.peg.4656 | -
rxn00808_c0: ATP:D-galactose 1-phosphotransferase | ATP + Galactose ⇌ ADP + H+ + D-Galactose 1-phosphate | cytosol_0 | 2.7.1.6 | fig|216592.3.peg.810 | -
rxn00818_c0: Raffinose galactohydrolase | H2O + Melitose → Sucrose + Galactose | cytosol_0 | 3.2.1.22 | fig|216592.3.peg.4656 | -
rxn03838_c0: rxn03838 | H2O + Manninotriose → Galactose + Melibiose | cytosol_0 | 3.2.1.22 | fig|216592.3.peg.4656 | -

Genes: fig|216592.3.peg.2507, fig|216592.3.peg.4452, fig|216592.3.peg.810, fig|216592.3.peg.4200, fig|216592.3.peg.812, fig|216592.3.peg.4202, fig|216592.3.peg.3565, fig|216592.3.peg.3912, fig|216592.3.peg.72, fig|216592.3.peg.4656, fig|216592.3.peg.2425, fig|216592.3.peg.811, fig|216592.3.peg.4201, fig|216592.3.peg.3482